Streptomycin biosynthesis in Lactobacillus kalixensis DSM 16043
Subsystem of Lactobacillus kalixensis DSM 16043 (Tjmoutinho/Lactobacillus), a genome-scale metabolic model of Lactobacillus kalixensis DSM 16043. It holds 5 reactions and 6 genes.
The model file names no subsystems; reactions are grouped by the subsystem or pathway that their identifiers have in BiGG, VMH, KEGG or MetaCyc, so a group may be only a fragment of its pathway.

reaction | equation | compartment | EC | gene rule | PMID
rxn01675_c: dTTP:alpha-D-glucose-1-phosphate thymidylyltransferase | Glucose-1-phosphate + TTP ⇌ PPi + dTDPglucose | cytosol | 2.7.7.24 | 1423763_._3_._peg_._1643 | -
rxn01997_c: dTDPglucose 4,6-hydro-lyase | dTDPglucose → H2O + dTDP-4-oxo-6-deoxy-D-glucose | cytosol | 4.2.1.46 | 1423763_._3_._peg_._1642 | -
rxn02000_c: dTDP-4-dehydro-6-deoxy-D-glucose 3,5-epimerase | dTDP-4-oxo-6-deoxy-D-glucose ⇌ dTDP-4-oxo-L-rhamnose | cytosol | 5.1.3.13 | 1423763_._3_._peg_._1644 | -
rxn02003_c: dTDP-6-deoxy-L-mannose:NADP+ 4-oxidoreductase | NADP + dTDP-rhamnose ⇌ NADPH + H+ + dTDP-4-oxo-L-rhamnose | cytosol | 1.1.1.133 | 1423763_._3_._peg_._1645 or 1423763_._3_._peg_._1645 | -
rxn01593_c: ATP:streptomycin 6-phosphotransferase | ATP + Streptomycin ⇌ ADP + Streptomycin 6-phosphate | cytosol | 2.7.1.72 | 1423763_._3_._peg_._1774 or 1423763_._3_._peg_._1775 | -